One subsystem of bin_7_acI-B2 (celawson87/reverseEcology), a genome-scale metabolic model of an organism or community that the file does not name: 15 reactions and 17 genes.
The model file names no subsystems; reactions are grouped by the subsystem or pathway that their identifiers have in BiGG, VMH, KEGG or MetaCyc, so a group may be only a fragment of its pathway.

- NADP + L-Homoserine <=> NADPH + H+ + L-Aspartate4-semialdehyde in the cytosol. L-Homoserine:NADP+ oxidoreductase (EC 1.1.1.3), encoded by bin_7_acI-B2_CDS_3260.
- NAD + L-Homoserine <=> NADH + H+ + L-Aspartate4-semialdehyde in the cytosol. L-Homoserine:NAD+ oxidoreductase (EC 1.1.1.3), encoded by bin_7_acI-B2_CDS_3260.
- ATP + L-Homoserine <=> ADP + O-Phospho-L-homoserine in the cytosol. ATP:L-homoserine O-phosphotransferase (EC 2.7.1.39), encoded by bin_7_acI-B2_CDS_3258.
- H2O + O-Phospho-L-homoserine => Phosphate + H+ + L-Threonine in the cytosol. O-Phospho-L-homoserine phospho-lyase (adding water) (EC 4.2.3.1, 4.2.99.2), encoded by bin_7_acI-B2_CDS_3259.
- NAD + L-Threonine <=> NADH + H+ + L-2-Amino-acetoacetate in the cytosol. L-Threonine:NAD+ oxidoreductase (EC 1.1.1.103), encoded by bin_7_acI-B2_CDS_2493.
- Acetyl-CoA + Glycine <=> CoA + L-2-Amino-acetoacetate in the cytosol. Succinyl-CoA:glycine C-succinyl-transferase(decarboxylating) (EC 2.3.1.29), encoded by bin_7_acI-B2_CDS_2216 or bin_7_acI-B2_CDS_2492.
- ATP + L-Aspartate + H+ <=> ADP + 4-Phospho-L-aspartate in the cytosol. ATP:L-aspartate 4-phosphotransferase (EC 2.7.2.4), encoded by bin_7_acI-B2_CDS_3142.
- NADPH + 4-Phospho-L-aspartate => NADP + Phosphate + L-Aspartate4-semialdehyde in the cytosol. L-Aspartate-4-semialdehyde:NADP+ oxidoreductase (phosphorylating) (EC 1.2.1.11), encoded by bin_7_acI-B2_CDS_3143.
- ATP + Glycerate <=> ADP + 3-Phosphoglycerate in the cytosol. ATP:(R)-glycerate 3-phosphotransferase (EC 2.7.1.31), encoded by bin_7_acI-B2_CDS_2595.
- NAD + 3-Phosphoglycerate <=> NADH + H+ + 3-Phosphonooxypyruvate in the cytosol. 3-Phospho-D-glycerate:NAD+ 2-oxidoreductase (EC 1.1.1.95), encoded by bin_7_acI-B2_CDS_3869 or bin_7_acI-B2_CDS_4010 or bin_7_acI-B2_CDS_2930.
- H2O + phosphoserine => Phosphate + L-Serine + H+ in the cytosol. L-O-Phosphoserine phosphohydrolase (EC 3.1.3.3), encoded by bin_7_acI-B2_CDS_3401.
- H2O + Glycine + 5-10-Methylenetetrahydrofolate <=> L-Serine + Tetrahydrofolate in the cytosol. 5,10-Methylenetetrahydrofolate:glycine hydroxymethyltransferase (EC 2.1.2.1), encoded by bin_7_acI-B2_CDS_3084.
- Tetrahydrofolate + S-Aminomethyldihydrolipoylprotein => NH3 + 5-10-Methylenetetrahydrofolate + Dihydrolipolprotein in the cytosol. S-aminomethyldihydrolipoylprotein:(6S)-tetrahydrofolate (EC 2.1.2.10), encoded by bin_7_acI-B2_CDS_3710 and bin_7_acI-B2_CDS_3336.
- NAD + Dihydrolipolprotein <=> NADH + H+ + Lipoylprotein in the cytosol. dihydrolipoylprotein:NAD+ oxidoreductase (EC 1.8.1.4), encoded by (bin_7_acI-B2_CDS_3710 and unknown genes or (bin_7_acI-B2_CDS_3710 and bin_7_acI-B2_CDS_3715).
- Glycine + H+ + Lipoylprotein => CO2 + S-Aminomethyldihydrolipoylprotein in the cytosol. glycine:lipoylprotein oxidoreductase (decarboxylating and (EC 1.4.4.2), encoded by bin_7_acI-B2_CDS_3715.

Subsystem: Glycine, serine and threonine metabolism